Cofactor and Prosthetic Group Biosynthesis in an organism or community that the file does not name
Subsystem of iJL197 (jclachance/iJL208), a genome-scale metabolic model of an organism or community that the file does not name. It holds 16 reactions and 14 genes.

1. dihydrofolate synthase (DHFS), EC 6.3.2.12, 6.3.2.17
   ATP + Dihydropteroate + L-Glutamate → ADP + 7,8-Dihydrofolate + H+ + Phosphate  (cytosol)
   Genes: Mfl060 Closed in the default model.

2. dihydrofolate reductase (DHFR), EC 1.5.1.3
   7,8-Dihydrofolate + H+ + NADPH ⇌ NADP+ + 5,6,7,8-Tetrahydrofolate  (cytosol)
   Genes: Mfl383

3. Lipoate-ATP adenylate transferase (LIPATPT), EC 2.7.7.63, 6.3.1.20
   ATP + Lipoate → lipoyl-AMP + Diphosphate  (cytosol)
   Genes: lplA and lplA

4. Lipoyl-adenylate protein ligase (LIPAMPL)
   lipoyl-AMP → AMP + lipoate (protein bound)  (cytosol)
   Genes: lplA

5. methionine adenosyltransferase (METAT), EC 2.5.1.6
   ATP + H2O + L-Methionine → S-Adenosyl-L-methionine + Phosphate + Diphosphate  (cytosol)
   Genes: Mfl240

6. NAD kinase (NADK), EC 2.7.1.23
   ATP + NAD+ → ADP + H+ + NADP+  (cytosol)
   Genes: ppnK

7. nicotinamidase (NNAM), EC 3.5.1.19
   H2O + Nicotinamide → Nicotinate + Ammonium  (cytosol)
   Genes: Mfl340

8. Nicotinate phosphoribosyltransferase (NAPRT), EC 2.4.2.11
   H+ + Nicotinate + 5-Phospho-alpha-D-ribose 1-diphosphate → Nicotinate D-ribonucleotide + Diphosphate  (cytosol)
   Genes: pncB

9. nicotinate-nucleotide adenylyltransferase (NNATr), EC 2.7.7.1, 2.7.7.18
   ATP + H+ + Nicotinate D-ribonucleotide ⇌ Deamino-NAD+ + Diphosphate  (cytosol)
   Genes: nadD

10. NAD synthase (nh3) (NADS1), EC 6.3.1.5, 6.3.5.1
   ATP + Deamino-NAD+ + Ammonium → AMP + H+ + NAD+ + Diphosphate  (cytosol)
   Genes: outB

11. guanosine-3',5'-bis(diphosphate) 3'-diphosphatase (PPGPPDP), EC 3.1.7.2
   H2O + Guanosine 3',5'-bis(diphosphate) → GDP + Diphosphate  (cytosol)
   Genes: Mfl278 Closed in the default model.

12. Pantetheine-phosphate adenylyltransferase (PTPATi), EC 2.7.7.3
   ATP + H+ + Pantetheine 4'-phosphate ⇌ Dephospho-CoA + Diphosphate  (cytosol)

13. dephospho-CoA kinase (DPCOAK), EC 2.7.1.24
   ATP + Dephospho-CoA → ADP + CoA + H+  (cytosol)
   Genes: Mfl281

14. riboflavin kinase (RBFK), EC 2.7.1.26
   ATP + Riboflavin → ADP + FMN + H+  (cytosol)
   Genes: Mfl283 and yaaC

15. FMN adenylyltransferase (FMNAT), EC 2.7.7.2
   ATP + FMN + H+ → FAD + Diphosphate  (cytosol)
   Genes: Mfl283 and yaaC

16. thiamine diphosphokinase (TMDPK), EC 2.7.6.2
   ATP + Thiamin → AMP + H+ + Thiamine diphosphate  (cytosol)
   Genes: Mfl224

Genes: Mfl383, Mfl060, Mfl281, Mfl283, yaaC, lplA, Mfl240, ppnK, outB, pncB, Mfl340, nadD, Mfl278, Mfl224